Purine metabolism in Pediococcus damnosus
Subsystem of KBase model GCF_001611135.1, a genome-scale metabolic model of Pediococcus damnosus. It holds 37 reactions and 26 genes.
The model file names no subsystems; reactions are grouped by the subsystem or pathway that their identifiers have in BiGG, VMH, KEGG or MetaCyc, so a group may be only a fragment of its pathway.

1. ATP:AMP phosphotransferase (rxn00097_c0), EC 2.7.4.3
   ATP + AMP + H+ <=> 2 ADP  (cytosol)
   Genes: ADU72_RS01210

2. 1-(5-Phospho-D-ribosyl)-5-amino-4-imidazolecarboxylate carboxy-lyase (rxn02938_c0), EC 4.1.1.21
   H+ + 5'-Phosphoribosyl-4-carboxy-5-aminoimidazole => CO2 + AIR  (cytosol)
   Genes: ADU72_RS01105 or ADU72_RS01105

3. 2'-Deoxyguanosine 5'-triphosphate:oxydized-thioredoxin 2'-oxidoreductase (rxn05234_c0), EC 1.17.4.2
   GTP + trdrd => H2O + dGTP + trdox  (cytosol)
   Genes: ADU72_RS02950

4. dGTP triphosphohydrolase (rxn01352_c0), EC 3.1.5.1
   H2O + dGTP <=> Deoxyguanosine + Triphosphate  (cytosol)
   Genes: ADU72_RS06525

5. ATP:deoxyguanosine 5'-phosphotransferase (rxn01444_c0), EC 2.7.1.113
   ATP + Deoxyguanosine <=> ADP + H+ + dGMP  (cytosol)
   Genes: ADU72_RS08800 and ADU72_RS01440

6. ATP:(d)GMP phosphotransferase (rxn01509_c0), EC 2.7.4.12, 2.7.4.8
   ATP + H+ + dGMP <=> ADP + dGDP  (cytosol)
   Genes: ADU72_RS02275 and ADU72_RS09355

7. rxn04457 (rxn04457_c0)
   5-Hydroxy-2-oxo-4-ureido-2,5-dihydro-1H-imidazole-5-carboxylate => CO2 + (R)-Allantoin  (cytosol)

8. Adenosine ribohydrolase (rxn00927_c0), EC 3.2.2.1, 3.2.2.7, 3.2.2.8
   H2O + Adenosine <=> D-Ribose + Adenine  (cytosol)
   Genes: ADU72_RS03715 and ADU72_RS02425

9. Xanthosine ribohydrolase (rxn01545_c0), EC 3.2.2.1, 3.2.2.8
   H2O + Xanthosine <=> D-Ribose + XAN  (cytosol)
   Genes: ADU72_RS03715 and ADU72_RS02425

10. Inosine ribohydrolase (rxn01299_c0), EC 3.2.2.1, 3.2.2.2, 3.2.2.8
   H2O + Inosine <=> D-Ribose + HYXN  (cytosol)
   Genes: ADU72_RS03715 and ADU72_RS02425

11. Guanosine ribohydrolase (rxn01226_c0), EC 3.2.2.1, 3.2.2.8
   H2O + Guanosine <=> D-Ribose + Guanine  (cytosol)
   Genes: ADU72_RS03715 and ADU72_RS02425

12. GMP:diphosphate 5-phospho-alpha-D-ribosyltransferase (rxn00915_c0), EC 2.4.2.22, 2.4.2.7, 2.4.2.8
   PRPP + Guanine => PPi + H+ + GMP  (cytosol)
   Genes: ADU72_RS06690

13. inosine-5'-phosphate:NADP+ oxidoreductase (aminating) (rxn00837_c0), EC 1.6.6.8, 1.7.1.7
   NADPH + 2 H+ + GMP => NADP + NH3 + IMP  (cytosol)
   Genes: ADU72_RS02705

14. IMP:L-aspartate ligase (GDP-forming) (rxn00838_c0), EC 6.3.4.4
   GTP + L-Aspartate + IMP => Phosphate + GDP + 2 H+ + Adenylosuccinate  (cytosol)
   Genes: ADU72_RS02700

15. IMP:NAD+ oxidoreductase (rxn00834_c0), EC 1.1.1.205
   H2O + NAD + IMP <=> NADH + H+ + XMP  (cytosol)
   Genes: ADU72_RS04115

16. Xanthosine-5'-phosphate:L-glutamine amido-ligase (AMP-forming) (rxn00917_c0), EC 6.3.5.2
   H2O + ATP + L-Glutamine + XMP => PPi + AMP + L-Glutamate + 3 H+ + GMP  (cytosol)
   Genes: ADU72_RS01910

17. ATP:GMP phosphotransferase (rxn00239_c0), EC 2.7.4.8
   ATP + H+ + GMP <=> ADP + GDP  (cytosol)
   Genes: ADU72_RS02275 and ADU72_RS09355

18. AMP aminohydrolase (rxn00130_c0), EC 3.5.4.17, 3.5.4.6
   NH3 + IMP => H2O + AMP + H+  (cytosol)

19. IMP:diphosphate phospho-D-ribosyltransferase (rxn00836_c0), EC 2.4.2.8
   PRPP + HYXN => PPi + H+ + IMP  (cytosol)
   Genes: ADU72_RS06690

20. XMP:pyrophosphate phosphoribosyltransferase (rxn01544_c0), EC 2.4.2.22, 2.4.2.8
   PRPP + XAN => PPi + H+ + XMP  (cytosol)
   Genes: ADU72_RS06690 or ADU72_RS01110

21. AMP:diphosphate phospho-D-ribosyltransferase (rxn00139_c0), EC 2.4.2.7, 2.4.2.8
   PRPP + Adenine => PPi + AMP + H+  (cytosol)
   Genes: ADU72_RS00330

22. ADPribose ribophosphohydrolase (rxn00775_c0), EC 3.6.1.-, 3.6.1.13, 3.6.1.21
   H2O + ADPribose => AMP + 2 H+ + ribose-5-phosphate  (cytosol)
   Genes: ADU72_RS01545 and ADU72_RS00640

23. ATP:deoxyadenosine 5'-phosphotransferase (rxn01508_c0), EC 2.7.1.76
   ATP + Deoxyadenosine <=> ADP + H+ + dAMP  (cytosol)
   Genes: ADU72_RS08800 and ADU72_RS01440

24. ATP:dAMP phosphotransferase (rxn01127_c0), EC 2.7.4.11, 2.7.4.3
   ATP + H+ + dAMP <=> ADP + dADP  (cytosol)
   Genes: ADU72_RS01210

25. 2'-Deoxyadenosine 5'-diphosphate:oxidized-thioredoxin 2'-oxidoreductase (rxn05231_c0), EC 1.17.4.1
   ADP + trdrd => H2O + dADP + trdox  (cytosol)
   Genes: ADU72_RS07080 and ADU72_RS07075 and ADU72_RS02620

26. ATP:GTP 3'-diphosphotransferase (rxn00303_c0), EC 2.7.6.5
   ATP + GTP <=> AMP + 2 H+ + Guanosine 5'-triphosphate,3'-diphosphate  (cytosol)
   Genes: ADU72_RS10285 or (ADU72_RS04650 and ADU72_RS00780)

27. 2',3'-Cyclic AMP 3'-nucleotidohydrolase (rxn02521_c0), EC 3.1.4.16
   H2O + 2',3'-Cyclic AMP => H+ + 3'-AMP  (cytosol)
   Genes: ADU72_RS01505

28. 2',3'-Cyclic GMP 3'-nucleotidohydrolase (rxn03483_c0), EC 3.1.4.16
   H2O + 2',3'-Cyclic GMP => H+ + Gp  (cytosol)
   Genes: ADU72_RS01505

29. 2'-Deoxyguanosine 5'-diphosphate:oxidized-thioredoxin 2'-oxidoreductase (rxn05233_c0), EC 1.17.4.1
   GDP + trdrd => H2O + dGDP + trdox  (cytosol)
   Genes: ADU72_RS07080 and ADU72_RS02620 and ADU72_RS07075

30. 2'-Deoxyadenosine 5'-triphosphate:oxydized-thioredoxin 2'-oxidoreductase (rxn05232_c0), EC 1.17.4.2
   ATP + trdrd => H2O + dATP + trdox  (cytosol)
   Genes: ADU72_RS02950

31. (S)-ureidoglycolate amidohydrolase (decarboxylating) (rxn00327_c0), EC 3.5.1.116, 3.5.3.19
   CO2 + 2 NH3 + Glyoxalate => H2O + 2 H+ + Ureidoglycolate  (cytosol)

32. xanthine:NAD+ oxidoreductase (rxn01522_c0), EC 1.1.1.204, 1.17.1.4
   NADH + H+ + Urate => H2O + NAD + XAN  (cytosol)

33. 5-phosphoribosylamine:diphosphate phospho-alpha-D-ribosyltransferase (glutamate-amidating) (rxn00790_c0), EC 2.4.2.14
   H2O + L-Glutamine + PRPP => PPi + L-Glutamate + H+ + 5-Phosphoribosylamine  (cytosol)

34. 5-Phospho-D-ribosylamine:glycine ligase (ADP-forming) (rxn02895_c0), EC 6.3.4.13
   ATP + Glycine + 5-Phosphoribosylamine => ADP + Phosphate + H+ + GAR  (cytosol)

35. 10-Formyltetrahydrofolate:5'-phosphoribosylglycinamide formyltransferase (rxn03004_c0), EC 2.1.2.2
   10-Formyltetrahydrofolate + GAR => H+ + Tetrahydrofolate + N-Formyl-GAR  (cytosol)

36. 5'-Phosphoribosylformylglycinamide:L-glutamine amido-ligase (ADP-forming) (rxn03084_c0), EC 6.3.5.3
   H2O + ATP + L-Glutamine + N-Formyl-GAR => ADP + Phosphate + L-Glutamate + H+ + 5'-Phosphoribosylformylglycinamidine  (cytosol)

37. 2-(Formamido)-N1-(5-phosphoribosyl)acetamidine cyclo-ligase (ADP-forming) (rxn02937_c0), EC 6.3.3.1
   ATP + 5'-Phosphoribosylformylglycinamidine => ADP + Phosphate + H+ + AIR  (cytosol)

Genes: ADU72_RS06690, ADU72_RS02705, ADU72_RS01210, ADU72_RS01105, ADU72_RS01910, ADU72_RS02950, ADU72_RS08800, ADU72_RS01440, ADU72_RS03715, ADU72_RS02425, ADU72_RS00330, ADU72_RS02700, ADU72_RS06525, ADU72_RS02275, ADU72_RS09355, ADU72_RS01110, ADU72_RS01545, ADU72_RS00640, ADU72_RS07080, ADU72_RS07075, ADU72_RS02620, ADU72_RS10285, ADU72_RS04650, ADU72_RS00780, ADU72_RS01505, ADU72_RS04115